Path2Models BMID000000142528: Butanoate metabolism
Organism: Streptococcus suis (strain JS14)
8 reactions and 13 genes.
The model assigns no subsystems; reactions are grouped by the KEGG pathway of their KEGG reaction, so a group may be only a fragment of its pathway. Arrows are two-way because the pipeline did not curate directions.

- H(+) + CoA + (3S)-3-hydroxy-3-methylglutaryl-CoA(5-) <=> acetoacetyl-CoA(4-) + H2O + acetyl-CoA(4-) in the intracellular. acetyl-CoA:acetoacetyl-CoA C-acetyltransferase (thioester-hydrolysing, carboxymethyl-forming) (EC 2.3.3.10, 4.1.3.5), encoded by SSUJS14_1612.
- CoA + acetoacetyl-CoA(4-) <=> 2 acetyl-CoA(4-) in the intracellular. Acetyl-CoA:acetyl-CoA C-acetyltransferase (EC 2.3.1.16, 2.3.1.9), encoded by SSUJS14_1611.
- CoA + pyruvate <=> acetyl-CoA(4-) + formate in the intracellular. Acetyl-CoA:formate C-acetyltransferase (EC 1.97.1.4, 2.3.1.54), encoded by SSUJS14_0195 or SSUJS14_0801 or SSUJS14_1796 or SSUJS14_1797 or SSUJS14_1798 or SSUJS14_1799.
- H(+) + CO(2) + reduced ferredoxin + acetyl-CoA(4-) <=> CoA + oxidized ferredoxin + pyruvate in the intracellular. pyruvate:ferredoxin 2-oxidoreductase (CoA-acetylating) (EC 1.2.7.-, 1.2.7.1), encoded by SSUJS14_0195 or SSUJS14_0801 or SSUJS14_1796 or SSUJS14_1797 or SSUJS14_1798 or SSUJS14_1799.
- H(+) + 2 pyruvate <=> CO(2) + 2-acetyllactate in the intracellular. pyruvate:pyruvate acetaldehydetransferase (decarboxylating) (EC 2.2.1.6, 4.1.3.18), encoded by SSUJS14_1844 or SSUJS14_1845.
- H(+) + 2-acetyllactate <=> CO(2) + (R)-acetoin in the intracellular. 2-Acetolactate carboxy-lyase (EC 4.1.1.5), encoded by SSUJS14_1462.
- H(+) + NADH(2-) + butanoyl-CoA <=> butanal + CoA + NAD(+) in the intracellular. butanal:NAD+ oxidoreductase (CoA-acylating) (EC 1.2.1.10, 1.2.1.57), encoded by SSUJS14_0267.
- succinate(2-) + Ubiquinone <=> Ubiquinol + fumarate(2-) in the intracellular. Succinate:ubiquinone oxidoreductase (EC 1.3.5.1), encoded by SSUJS14_2102.

Genes: SSUJS14_1611, SSUJS14_1612, SSUJS14_1844, SSUJS14_1845, SSUJS14_0195, SSUJS14_0801, SSUJS14_1796, SSUJS14_1797, SSUJS14_1798, SSUJS14_1799, SSUJS14_0267, SSUJS14_1462, SSUJS14_2102